One subsystem of AGORA 1.03 Methylobacterium mesophilicum SR1.6/6, a genome-scale metabolic model of Methylobacterium mesophilicum SR1.6/6: 4 reactions and 7 genes.

1. 5-formyltransferase
   Formylmethanofuran + 5,6,7,8-tetrahydromethanopterin + H+ <=> N(5)-formyl-5,6,7,8-tetrahydromethanopterin + Methanofuran  (cytosol)
   Genes: g.32388.CDS.784

2. 5,10-Methenyltetrahydromethanopterin 10-hydrolase (decyclizing)
   H2O + 5,10-Methenyl-5,6,7,8-tetrahydromethanopterin <=> N(5)-formyl-5,6,7,8-tetrahydromethanopterin + H+  (cytosol)
   Genes: g.32388.CDS.232

3. Formylmethanofuran:(NAD) oxidoreductase
   Formylmethanofuran + H2O + NAD+ <=> CO2 + Methanofuran + NADH  (cytosol)
   Genes: g.32388.CDS.516 and g.32388.CDS.457 and g.32388.CDS.936 and unknown gene

4. 5,10-Methylenetetrahydromethanopterin:coenzyme-F420 oxidoreductase
   Coenzyme F420 + H+ + 5,10-Methylenetetrahydromethanopterin <=> Reduced coenzyme F420 + 5,10-Methenyl-5,6,7,8-tetrahydromethanopterin  (cytosol)
   Genes: (g.32388.CDS.5598 or g.32388.CDS.404) or (g.32388.CDS.404 or g.32388.CDS.5598)

Subsystem: Methane metabolism